bh1_transposed_filled_constrained (YahyaFarooqi/AntiGEM): Nucleotides and nucleic acids
Organism: Bacillus subtilis subsp. subtilis str. 168
5 reactions and 7 genes.
The model file names no subsystems; reactions are grouped by the subsystem or pathway that their identifiers have in BiGG, VMH, KEGG or MetaCyc, so a group may be only a fragment of its pathway.

1. Deoxycytidine kinase (ADADir), EC 2.7.1.74, 2.7.1.145, 2.7.1.213
   ATP + Deoxycytidine -> ADP + DCMP + H+  (cytosol)
   Genes: dck [BSU00140]

2. Phosphoribosylformylglycinamidine synthase (PRFGS_1), EC 6.3.5.3
   ATP + N2-Formyl-N1-(5-phospho-D-ribosyl)glycinamide + L-Glutamine + H2O -> ADP + 2-(Formamido)-N1-(5-phospho-D-ribosyl)acetamidine + L-Glutamate + 2 H+ + Phosphate  (cytosol)
   Genes: purL [BSU06480] and purQ [BSU06470] and purS [BSU06460]

3. Phosphoribosylaminoimidazole synthetase (PRAIS_1), EC 6.3.3.1
   ATP + 2-(Formamido)-N1-(5-phospho-D-ribosyl)acetamidine -> ADP + 5-amino-1-(5-phospho-D-ribosyl)imidazole + H+ + Phosphate  (cytosol)
   Genes: purM [BSU06500]

4. 3  nucleotidase  3  AMP (3NUCLE1), EC 3.1.3.6
   3 AMP + H2O <-> Adenosine + Phosphate  (cytosol)
   Genes: yfkN [BSU07840]

5. Uridylate kinase (dUMP) (URIDK2r_copy2), EC 2.7.4.13, 2.7.4.4, 2.7.4.9
   ATP + DUMP <-> ADP + DUDP  (cytosol)
   Genes: tmk [BSU00280]

Genes: dck, purM, purL, purQ, purS, yfkN, tmk